312175.13 (emmamglass/PATHGENN): Chlorocyclohexane and chlorobenzene degradation
Organism: Leptospira interrogans serovar Bataviae
5 reactions and 5 genes.
The model file names no subsystems; reactions are grouped by the subsystem or pathway that their identifiers have in BiGG, VMH, KEGG or MetaCyc, so a group may be only a fragment of its pathway.
Identifiers like lil:LA_1476 are KEGG genes, often of other species, which seem to stand in for this genome's matching genes.

reaction | equation | compartment | EC | gene rule | PMID
Chloroacetic acid halidohydrolase | Chloroacetic acid + H2O <=> Glycolate + H+ + Cl- | cytosol | 3.8.1.2, 3.8.1.3 | lil:LA_1476 or lic:LIC_13027 or lil:LA_0080 or sulz:C1J03_13380 | -
LINB2-RXN | 2,4,5-Trichloro-2,5-cyclohexadiene-1-ol + H2O <=> 2,5-Dichloro-2,5-cyclohexadiene-1,4-diol + H+ + Cl- | cytosol | 3.8.1.5 | rhoz:GXP67_10580 | -
1,3,4,6-Tetrachloro-1,4-cyclohexadiene chlorohydrolase | 1,3,4,6-Tetrachloro-1,4-cyclohexadiene + H2O <=> H+ + Cl- + 2,4,5-Trichloro-2,5-cyclohexadiene-1-ol | cytosol | 3.8.1.5 | rhoz:GXP67_10580 | -
beta-hexachlorocyclohexane halidohydrolase | beta-BHC + H2O <=> beta-2,3,4,5,6-Pentachlorocyclohexanol + H+ + Cl- | cytosol | 3.8.1.5 | rhoz:GXP67_10580 | -
beta-2,3,4,5,6-Pentachlorocyclohexanol halidohydrolase | H2O + beta-2,3,4,5,6-Pentachlorocyclohexanol <=> beta-2,3,5,6-Tetrachloro-1,4-cyclohexanediol + H+ + Cl- | cytosol | 3.8.1.5 | rhoz:GXP67_10580 | -